Pantothenate and CoA biosynthesis in Methanococcus maripaludis S2
Subsystem of Methanococcus_maripaludis_S2_SEED_model (marichards/methanococcus), a genome-scale metabolic model of Methanococcus maripaludis S2. It holds 10 reactions and 9 genes.
The model file names no subsystems; reactions are grouped by the subsystem or pathway that their identifiers have in BiGG, VMH, KEGG or MetaCyc, so a group may be only a fragment of its pathway.

1. ATP:pantothenate 4'-phosphotransferase (rxn12510_c0), EC 2.7.1.33
   ATP + PAN <-> 4-phosphopantothenate + ADP  (cytosol)
   Genes: fig|267377.1.peg.398

2. phosphopantothenate-cysteine ligase (rxn09177_c0), EC 6.3.2.5
   L-Cysteine + 4-phosphopantothenate + CTP -> PPi + (R)-4'-Phosphopantothenoyl-L-cysteine + CMP  (cytosol)
   Genes: fig|267377.1.peg.1606 or fig|267377.1.peg.204

3. N-[(R)-4'-Phosphopantothenoyl]-L-cysteine carboxy-lyase (rxn02341_c0), EC 4.1.1.36
   H+ + (R)-4'-Phosphopantothenoyl-L-cysteine -> CO2 + Phosphopantetheine  (cytosol)
   Genes: (fig|267377.1.peg.1606 or fig|267377.1.peg.204) and (fig|267377.1.peg.1606 or fig|267377.1.peg.204)

4. ATP:pantetheine-4'-phosphate adenylyltransferase (rxn02175_c0), EC 2.7.7.3
   ATP + Phosphopantetheine <-> Dephospho-CoA + PPi  (cytosol)
   Genes: fig|267377.1.peg.1093

5. ATP:dephospho-CoA 3'-phosphotransferase (rxn00100_c0), EC 2.7.1.24
   Dephospho-CoA + ATP -> CoA + ADP  (cytosol)
   Genes: fig|267377.1.peg.1071 or fig|267377.1.peg.1282

6. [Acyl-carrier-protein] 4'-pantetheine-phosphohydrolase (rxn06022_c0), EC 3.1.4.14
   apo-ACP + Phosphopantetheine -> ACP + H2O  (cytosol)
   Genes: unknown gene

7. (R)-4'-Phosphopantothenate:L-cysteine ligase (rxn12512_c0), EC 6.3.2.5
   ATP + L-Cysteine + 4-phosphopantothenate -> AMP + PPi + (R)-4'-Phosphopantothenoyl-L-cysteine  (cytosol)
   Genes: fig|267377.1.peg.1606 or fig|267377.1.peg.204

8. 2,3-Dihydroxy-3-methylbutanoate:NADP+ oxidoreductase (isomerizing) (rxn02186_c0), EC 1.1.1.86
   H+ + ALCTT + NADPH <-> NADP + 2,3-Dihydroxy-isovalerate  (cytosol)
   Genes: fig|267377.1.peg.654

9. 2,3-Dihydroxy-3-methylbutanoate hydro-lyase (rxn00898_c0), EC 4.2.1.9
   2,3-Dihydroxy-isovalerate -> 3-Methyl-2-oxobutanoate + H2O  (cytosol)
   Genes: fig|267377.1.peg.318

10. (R)-Pantoate:NADP+ 2-oxidoreductase (rxn01790_c0), EC 1.1.1.169
   NADP + Pantoate <-> H+ + 2-Dehydropantoate + NADPH  (cytosol)
   Genes: fig|267377.1.peg.672 or fig|267377.1.peg.654

Genes: fig|267377.1.peg.1071, fig|267377.1.peg.1282, fig|267377.1.peg.1606, fig|267377.1.peg.204, fig|267377.1.peg.318, fig|267377.1.peg.398, fig|267377.1.peg.654, fig|267377.1.peg.1093, fig|267377.1.peg.672